Peptidoglycan biosynthesis in Burkholderia pseudomallei (strain 1710b)
Subsystem of Path2Models BMID000000141029, a genome-scale metabolic model of Burkholderia pseudomallei (strain 1710b). It holds 14 reactions and 24 genes.
The model assigns no subsystems; reactions are grouped by the KEGG pathway of their KEGG reaction, so a group may be only a fragment of its pathway. Arrows are two-way because the pipeline did not curate directions.

reaction | equation | compartment | EC | gene rule | PMID
UDP-N-acetylmuramoyl-L-alanyl-D-glutamyl-meso-2,6-diaminoheptanedioate:D-alanyl-D-alanine ligase(ADP-forming) | H(+) + UDP-N-acetylmuramoyl-L-alanyl-D-glutamyl-6-carboxy-L-lysyl-D-alanyl-D-alanine + ADP + phosphate <=> UDP-N-acetylmuramoyl-L-alanyl-D-gamma-glutamyl-meso-2,6-diaminoheptanedioate(4-) + ATP + D-alanyl-D-alanine | intracellular | 6.3.2.10, 6.3.2.15 | BURPS1710b_3549 or MetaCyc_GBYB_3549_MONOMER | -
D-alanine:D-alanine ligase (ADP-forming) | H(+) + D-alanyl-D-alanine + ADP + phosphate <=> 2 D-alanine zwitterion + ATP | intracellular | 6.3.2.4 | BURPS1710b_3542 or MetaCyc_GBYB_3542_MONOMER | -
UDP-N-acetylmuramoyl-L-alanyl-D-glutamyl-L-lysine:alanyl-D-alanine ligase (ADP-forming) | H(+) + ADP + UDP-N-acetyl-alpha-D-muramoyl-L-alanyl-gamma-D-glutamyl-L-lysyl-D-alanyl-D-alanine + phosphate <=> ATP + D-alanyl-D-alanine + UDP-N-acetylmuramoyl-L-alanyl-D-gamma-glutamyl-L-lysine(3-) | intracellular | 6.3.2.10 | BURPS1710b_3549 | -
UDP-N-acetylmuramoyl-L-alanyl-D-glutamate:(L)-meso-2,6-diaminoheptanedioate gamma-ligase (ADP-forming) | H(+) + UDP-N-acetylmuramoyl-L-alanyl-D-gamma-glutamyl-meso-2,6-diaminoheptanedioate(4-) + ADP + phosphate <=> ATP + meso-2,6-diaminopimelic acid dizwitterion + UDP-N-acetylmuramoyl-L-alanyl-D-glutamate(4-) | intracellular | 6.3.2.13 | BURPS1710b_3550 or MetaCyc_GBYB_3550_MONOMER | -
UDP-N-acetylmuramoyl-L-alanine:D-glutamate ligase(ADP-forming) | H(+) + ADP + phosphate + UDP-N-acetylmuramoyl-L-alanyl-D-glutamate(4-) <=> UDP-N-acetylmuramoyl-L-alaninate(3-) + ATP + D-glutamate | intracellular | 6.3.2.9 | BURPS1710b_3547 or MetaCyc_GBYB_3547_MONOMER | -
UDP-N-acetylmuramate:L-alanine ligase (ADP-forming) | H(+) + UDP-N-acetylmuramoyl-L-alaninate(3-) + ADP + phosphate <=> ATP + L-alanine zwitterion + UDP-N-acetyl-alpha-D-muramate | intracellular | 6.3.2.8 | BURPS1710b_3543 or MetaCyc_GBYB_3544_MONOMER | -
UDP-N-acetylmuramate:NADP+ oxidoreductase | H(+) + NADH(2-) + UDP-N-acetyl-3-O-(1-carboxylatovinyl)-alpha-D-glucosamine <=> UDP-N-acetyl-alpha-D-muramate + NAD(+) | intracellular | 1.1.1.158 | BURPS1710b_1072 | -
UDP-N-acetylmuramate:NADP+ oxidoreductase | H(+) + UDP-N-acetyl-3-O-(1-carboxylatovinyl)-alpha-D-glucosamine + NADPH <=> NADP(+) + UDP-N-acetyl-alpha-D-muramate | intracellular | 1.1.1.158 | BURPS1710b_1072 or MetaCyc_GBYB_1072_MONOMER | -
undecaprenyl-diphosphate phosphohydrolase | H2O + Undecaprenyl diphosphate <=> H(+) + ditrans,octacis-undecaprenyl phosphate + phosphate | intracellular | 3.6.1.27 | BURPS1710b_1713 or BURPS1710b_3120 or MetaCyc_GBYB_1713_MONOMER or MetaCyc_GBYB_3120_MONOMER | -
UDPMurAc(oyl-L-Ala-D-gamma-Glu-L-Lys-D-Ala-D-Ala):undecaprenyl-phosphate phospho-N-acetylmuramoyl-pentapeptide-transferase | undecaprenyldiphosphonato-N-acetylmuramoyl-L-alanyl-D-gamma-glutamyl-L-lysyl-D-alanyl-D-alanine + UMP(2-) <=> UDP-N-acetyl-alpha-D-muramoyl-L-alanyl-gamma-D-glutamyl-L-lysyl-D-alanyl-D-alanine + ditrans,octacis-undecaprenyl phosphate | intracellular | 2.7.8.13 | BURPS1710b_3548 | -
UDP-N-acetylmuramoyl-L-alanyl-gamma-D-glutamyl-meso-2,6-diaminopimeloyl-D-alanyl-D-alanine:undecaprenyl-phosphate phospho-N-acetylmuramoyl-pentapeptide-transferase | UDP-N-acetylmuramoyl-L-alanyl-D-glutamyl-6-carboxy-L-lysyl-D-alanyl-D-alanine + ditrans,octacis-undecaprenyl phosphate <=> N-acetylmuramoyl-L-alanyl-D-glutamyl-meso-2,6-diaminopimelyl-D-alanyl-D-alanine-diphosphoundecaprenol + UMP(2-) | intracellular | 2.7.8.13 | BURPS1710b_3548 or MetaCyc_GBYB_3548_MONOMER | -
UDP-N-acetyl-D-glucosamine:undecaprenyl-diphospho-N-acetylmuramoyl-L-alanyl-gamma-D-glutamyl-meso-2,6-diaminopimeloyl-D-alanyl-D-alanine 4-beta-N-acetylglucosaminlytransferase | H(+) + N-acetylmuramoyl-L-alanyl-D-glutamyl-meso-2,6-diaminopimelyl-D-alanyl-D-alanine-diphosphoundecaprenyl-N-acetylglucosamine + UDP <=> N-acetylmuramoyl-L-alanyl-D-glutamyl-meso-2,6-diaminopimelyl-D-alanyl-D-alanine-diphosphoundecaprenol + UDP-N-acetyl-alpha-D-glucosamine(2-) | intracellular | 2.4.1.227 | BURPS1710b_3545 or MetaCyc_GBYB_3545_MONOMER | -
Phosphoenolpyruvate:UDP-N-acetyl-D-glucosamine 1-carboxyvinyl-transferase | UDP-N-acetyl-alpha-D-glucosamine(2-) + phosphoenolpyruvate <=> UDP-N-acetyl-3-O-(1-carboxylatovinyl)-alpha-D-glucosamine + phosphate | intracellular | 2.5.1.7 | BURPS1710b_3695 or BURPS1710b_A2596 or MetaCyc_GBYB_6394_MONOMER or MetaCyc_GBYB_3694_MONOMER | -
UDP-N-acetyl-D-glucosamine:N-acetyl-alpha-D-muramyl(oyl-L-Ala-gamma-D-Glu-L-Lys-D-Ala-D-Ala)-diphosphoundecaprenol 4-beta-N-acetylglucosaminlytransferase | H(+) + undecaprenyldiphosphonato-N-acetyl-(N-acetylglucosaminyl)muramoyl-L-alanyl-gamma-D-glutamyl-L-lysyl-D-alanyl-D-alanine + UDP <=> undecaprenyldiphosphonato-N-acetylmuramoyl-L-alanyl-D-gamma-glutamyl-L-lysyl-D-alanyl-D-alanine + UDP-N-acetyl-alpha-D-glucosamine(2-) | intracellular | 2.4.1.227 | BURPS1710b_3545 or MetaCyc_GBYB_3545_MONOMER | -